RAW264_7_without metabolites (mabouelkheirdepauw/modelwithoutmetabolites): Keratan sulfate degradation
Organism: Mus musculus
3 reactions and 4 genes.

1. Galactose-6-sulfate sulfatase, lysosomal
   H2O + keratan sulfate I; degradation product 4 <=> H+ + keratan sulfate I; degradation product 5 + Sulfate  (lysosome)
   Genes: (Ctsa) and (Glb1) and (Galns) and (Neu1)

2. Galactose-6-sulfate sulfatase, lysosomal
   H2O + keratan sulfate II (core 2-linked); degradation product 1 <=> H+ + keratan sulfate II (core 2-linked); degradation product 2 + Sulfate  (lysosome)
   Genes: (Ctsa) and (Glb1) and (Galns) and (Neu1)

3. Galactose-6-sulfate sulfatase, lysosomal
   H2O + keratan sulfate II (core 4-linked); degradation product 1 <=> H+ + keratan sulfate II (core 4-linked); degradation product 2 + Sulfate  (lysosome)
   Genes: (Ctsa) and (Glb1) and (Galns) and (Neu1)

Genes: Ctsa, Glb1, Galns, Neu1